One subsystem of P3_A10 (Mvgnu/glyclact), a genome-scale metabolic model of an organism or community that the file does not name: 14 reactions and 17 genes.
The model file names no subsystems; reactions are grouped by the subsystem or pathway that their identifiers have in BiGG, VMH, KEGG or MetaCyc, so a group may be only a fragment of its pathway.

reaction | equation | compartment | EC | gene rule | PMID
Alkaline phosphatase  Dihydroneopterin | 2-Amino-4-hydroxy-6-(erythro-1,2,3-trihydroxypropyl)dihydropteridine triphosphate + 3 H2O -> Dihydroneopterin + 2 H+ + 3 Phosphate | cytosol | 3.1.3.1 | HBJIPAMK_02961 or HBJIPAMK_04206 | -
Folate reductase | Folate + Nicotinamide adenine dinucleotide phosphate - reduced + H+ -> 7,8-Dihydrofolate + Nicotinamide adenine dinucleotide phosphate | cytosol | 1.5.1.3 | HBJIPAMK_03649 | -
Glycolaldehyde dehydrogenase | Glycolaldehyde + H2O + Nicotinamide adenine dinucleotide -> Glycolate + 2 H+ + Nicotinamide adenine dinucleotide - reduced | cytosol | 1.2.1.21 | HBJIPAMK_05467 or HBJIPAMK_06185 | -
2-amino-4-hydroxy-6-hydroxymethyldihydropteridine diphosphokinase | 2 Amino 4 hydroxy 6 hydroxymethyl 7 8 dihydropteridine + ATP -> 2 Amino 4 hydroxy 6 hydroxymethyl 7 8 dihydropteridine diphosphate + AMP + H+ | cytosol | - | HBJIPAMK_02449 | -
Dihydropteroate synthase | 2 Amino 4 hydroxy 6 hydroxymethyl 7 8 dihydropteridine diphosphate + 4-Aminobenzoate -> Dihydropteroate + Diphosphate | cytosol | 2.5.1.15 | HBJIPAMK_02451 | -
5 formethyltetrahydrofolate cyclo ligase | 5-Formyltetrahydrofolate + ATP -> ADP + 5,10-Methenyltetrahydrofolate + Phosphate | cytosol | 6.3.3.2 | HBJIPAMK_05842 | -
Methenyltetrahydrofolate cyclohydrolase | H2O + 5,10-Methenyltetrahydrofolate <-> 10-Formyltetrahydrofolate + H+ | cytosol | 1.5.1.15, 3.5.4.9 | HBJIPAMK_02165 or HBJIPAMK_03436 | -
Formyltetrahydrofolate deformylase | 10-Formyltetrahydrofolate + H2O -> Formate + H+ + 5,6,7,8-Tetrahydrofolate | cytosol | 3.5.1.10 | HBJIPAMK_06011 | -
Glycine Cleavage System | Glycine + Nicotinamide adenine dinucleotide + 5,6,7,8-Tetrahydrofolate -> CO2 + 5,10-Methylenetetrahydrofolate + Nicotinamide adenine dinucleotide - reduced + Ammonium | cytosol | 1.4.4.2, 1.8.1.4, 2.1.2.10 | HBJIPAMK_05626 or (HBJIPAMK_00763 and HBJIPAMK_04117 and HBJIPAMK_05628) | -
Methylenetetrahydrofolate dehydrogenase (NADP) | 5,10-Methylenetetrahydrofolate + Nicotinamide adenine dinucleotide phosphate <-> 5,10-Methenyltetrahydrofolate + Nicotinamide adenine dinucleotide phosphate - reduced | cytosol | 1.5.1.5 | HBJIPAMK_02165 or HBJIPAMK_03436 | -
Methenyltetrahydrofolate cyclohydrolase | H2O + 5,10-Methenyltetrahydrofolate -> 10-Formyltetrahydrofolate + H+ | cytosol | 1.5.1.15, 3.5.4.9 | HBJIPAMK_02165 | -
Tetrahydrofolate aminomethyltransferase | H2O + 5,10-Methenyltetrahydrofolate -> 5-Formyltetrahydrofolate + H+ | cytosol | 2.1.2.10 | - | -
Methylenetetrahydrofolate dehydrogenase  NAD | 5,10-Methylenetetrahydrofolate + Nicotinamide adenine dinucleotide -> 5,10-Methenyltetrahydrofolate + Nicotinamide adenine dinucleotide - reduced | cytosol | 1.5.1.15 | HBJIPAMK_03297 | -
5 10 methylenetetrahydrofolatereductase  NADPH | 2 H+ + 5,10-Methylenetetrahydrofolate + Nicotinamide adenine dinucleotide phosphate - reduced -> 5-Methyltetrahydrofolate + Nicotinamide adenine dinucleotide phosphate | cytosol | 1.5.1.20 | HBJIPAMK_02944 | -

Genes: HBJIPAMK_02961, HBJIPAMK_04206, HBJIPAMK_02451, HBJIPAMK_03649, HBJIPAMK_05842, HBJIPAMK_06011, HBJIPAMK_05467, HBJIPAMK_06185, HBJIPAMK_05626, HBJIPAMK_00763, HBJIPAMK_04117, HBJIPAMK_05628, HBJIPAMK_02449, HBJIPAMK_02165, HBJIPAMK_03436, HBJIPAMK_03297, HBJIPAMK_02944

Subsystem: Folate Metabolism